Cardiolipin Biosynthesis CL(13:0/a-15:0/i-21:0/22:0) (PW272911)

Organism: Mus musculus
Category: Metabolic
Propagated by homology from PW198420

Description:
Cardiolipin (CL) is an important component of the inner mitochondrial membrane where it constitutes about 20% of the total lipid composition. It is essential for the optimal function of numerous enzymes that are involved in mitochondrial energy metabolism (Wikipedia). Cardiolipin biosynthesis occurs mainly in the mitochondria, but there also exists an alternative synthesis route for CDP-diacylglycerol that takes place in the endoplasmic reticulum. This second route may supplement this pathway. All membrane-localized enzymes are coloured dark green in the image. First, dihydroxyacetone phosphate (or glycerone phosphate) from glycolysis is used by the cytosolic enzyme glycerol-3-phosphate dehydrogenase [NAD(+)] to synthesize sn-glycerol 3-phosphate. Second, the mitochondrial outer membrane enzyme glycerol-3-phosphate acyltransferase esterifies an acyl-group to the sn-1 position of sn-glycerol 3-phosphate to form 1-acyl-sn-glycerol 3-phosphate (lysophosphatidic acid or LPA). Third, the enzyme 1-acyl-sn-glycerol-3-phosphate acyltransferase converts LPA into phosphatidic acid (PA or 1,2-diacyl-sn-glycerol 3-phosphate) by esterifying an acyl-group to the sn-2 position of the glycerol backbone. PA is then transferred to the inner mitochondrial membrane to continue cardiolipin synthesis. Fourth, magnesium-dependent phosphatidate cytidylyltransferase catalyzes the conversion of PA into CDP-diacylglycerol. Fifth, CDP-diacylglycerol--glycerol-3-phosphate 3-phosphatidyltransferase synthesizes phosphatidylglycerophosphate (PGP). Sixth, phosphatidylglycerophosphatase and protein-tyrosine phosphatase dephosphorylates PGP to form phosphatidylglycerol (PG). Last, cardiolipin synthase catalyzes the synthesis of cardiolipin by transferring a phosphatidyl group from a second CDP-diacylglycerol to PG. It requires a divalent metal cation cofactor.